KBase model GCF_000016745.1: Glycine, serine and threonine metabolism
Organism: Geotalea uraniireducens Rf4
16 reactions and 19 genes.
The model file names no subsystems; reactions are grouped by the subsystem or pathway that their identifiers have in BiGG, VMH, KEGG or MetaCyc, so a group may be only a fragment of its pathway.

- ATP + L-Aspartate ⇌ ADP + 4-Phospho-L-aspartate in the cytosol. ATP:L-aspartate 4-phosphotransferase (EC 2.7.2.4), encoded by GURA_RS11775.
- NADPH + H+ + 4-Phospho-L-aspartate → NADP + Phosphate + L-Aspartate4-semialdehyde in the cytosol. L-Aspartate-4-semialdehyde:NADP+ oxidoreductase (phosphorylating) (EC 1.2.1.11), encoded by GURA_RS05295 and GURA_RS05300.
- NAD + L-Homoserine ⇌ NADH + H+ + L-Aspartate4-semialdehyde in the cytosol. L-Homoserine:NAD+ oxidoreductase (EC 1.1.1.3), encoded by GURA_RS11050.
- NADP + L-Homoserine ⇌ NADPH + H+ + L-Aspartate4-semialdehyde in the cytosol. L-Homoserine:NADP+ oxidoreductase (EC 1.1.1.3), encoded by GURA_RS11050.
- H2O + O-Phospho-L-homoserine → Phosphate + L-Threonine in the cytosol. O-phospho-L-homoserine phosphate-lyase (adding water;L-threonine-forming) (EC 4.2.3.1, 4.2.99.2), encoded by GURA_RS09580.
- L-Threonine → NH3 + 2-Oxobutyrate in the cytosol. L-threonine ammonia-lyase (2-oxobutanoate-forming) (EC 4.3.1.19), encoded by GURA_RS20520.
- NAD + L-Threonine ⇌ NADH + H+ + L-2-Amino-acetoacetate in the cytosol. L-Threonine:NAD+ oxidoreductase (EC 1.1.1.103), encoded by GURA_RS12880.
- L-Threonine ⇌ Glycine + Acetaldehyde in the cytosol. L-threonine acetaldehyde-lyase (glycine-forming) (EC 4.1.2.5), encoded by GURA_RS09475.
- H2O + Glycine + 5-10-Methylenetetrahydrofolate ⇌ L-Serine + Tetrahydrofolate in the cytosol. 5,10-Methylenetetrahydrofolate:glycine hydroxymethyltransferase (EC 2.1.2.1), encoded by GURA_RS09525.
- L-Serine + Indoleglycerol phosphate → H2O + L-Tryptophan + Glyceraldehyde3-phosphate in the cytosol. L-serine hydro-lyase [adding 1-C-(indol-3-yl)glycerol 3-phosphate; L-tryptophan and glyceraldehyde-3-phosphate-forming] (EC 4.2.1.20), encoded by GURA_RS16730 and GURA_RS16690.
- Tetrahydrofolate + S-Aminomethyldihydrolipoylprotein → NH3 + 5-10-Methylenetetrahydrofolate + Dihydrolipolprotein in the cytosol. S-aminomethyldihydrolipoylprotein:(6S)-tetrahydrofolate aminomethyltransferase (ammonia-forming) (EC 2.1.2.10), encoded by GURA_RS01735 and GURA_RS09265 and GURA_RS01740.
- NAD + Dihydrolipolprotein ⇌ NADH + H+ + Lipoylprotein in the cytosol. dihydrolipoylprotein:NAD+ oxidoreductase (EC 1.8.1.4), encoded by (GURA_RS09265 and GURA_RS01735) or (GURA_RS01735 and GURA_RS01730 and GURA_RS09265 and GURA_RS01725).
- Glycine + H+ + Lipoylprotein → CO2 + S-Aminomethyldihydrolipoylprotein in the cytosol. glycine:lipoylprotein oxidoreductase (decarboxylating and acceptor-aminomethylating) (EC 1.4.4.2), encoded by GURA_RS01725 or GURA_RS01730.
- NAD + 3-Phosphoglycerate ⇌ NADH + H+ + 3-Phosphonooxypyruvate in the cytosol. 3-Phospho-D-glycerate:NAD+ 2-oxidoreductase (EC 1.1.1.95), encoded by GURA_RS08815 and GURA_RS19650.
- 2-Oxoglutarate + phosphoserine ⇌ L-Glutamate + 3-Phosphonooxypyruvate in the cytosol. 3-Phosphoserine:2-oxoglutarate aminotransferase (EC 2.6.1.52), encoded by GURA_RS04390.
- H2O + phosphoserine → Phosphate + L-Serine in the cytosol. O-phospho-L-serine phosphohydrolase (EC 3.1.3.3), no gene assigned.

Genes: GURA_RS09265, GURA_RS01735, GURA_RS01730, GURA_RS01725, GURA_RS11775, GURA_RS09525, GURA_RS11050, GURA_RS05295, GURA_RS05300, GURA_RS20520, GURA_RS09580, GURA_RS08815, GURA_RS19650, GURA_RS01740, GURA_RS12880, GURA_RS09475, GURA_RS16730, GURA_RS16690, GURA_RS04390